Reactions with no subsystem in Zea mays (part 77 of 94)
Subsystem of v1 (niazchebuet/mazie_CH), a genome-scale metabolic model of Zea mays. It holds 2256 reactions and 3193 genes.

- Thiols + Ubiquitin → UDP-L-Arabinose in the  Mesophyll cytosol. MR01029[d], encoded by LOC100383051 or GRMZM2G180166 or LOC100383051 or GRMZM2G089565 or LOC100383051 or LOC103638897 or LOC100383051 or wtf1 or LOC100383051 or LOC103633059 or LOC100383051 or LOC100276565 or LOC100383051 or LOC100278528 or LOC100383051 or LOC100279021 or LOC100383051 or LOC100304335 or LOC100383051 or LOC100279310 or LOC100383051 or LOC100273091 or LOC100383051 or LOC103643378 or LOC100383051 or LOC100280096 or LOC100383051 or LOC100275356 or LOC100383051 or LOC100383306 or LOC100383051 or LOC100383306 or LOC100383051 or GRMZM2G036186 or LOC100383051 or LOC100282795 or LOC100383051 or LOC100191221 or LOC100383051 or LOC103637980 or LOC100383051 or AC149810.2_FGP003 or LOC100383051 or LOC100194097 or LOC100383051 or LOC100383086 or LOC100383051 or LOC103635830 or LOC100383051 or GRMZM2G028733 or LOC100383051 or LOC100384307 or LOC100383051 or LOC100193936 or LOC100383051 or GRMZM2G415790 or LOC100383051 or LOC100285328 or LOC100383051 or LOC103634170 or LOC100383051 or LOC103633533 or LOC100383051 or LOC103628953 or LOC100383051 or LOC103629692 or LOC100383051 or GRMZM2G138165 or LOC100383051 or LOC100285671 or LOC100383051 or LOC103626998 or LOC100383051 or LOC100194291 or LOC100383051 or LOC100381623 or LOC100383051 or LOC103627580 or LOC100383051 or LOC100382000 or LOC100383051 or LOC103653200 or LOC100383051 or AC202707.3_FGP002 or LOC100383051 or LOC100272329 or LOC100383051 or LOC103653937 or LOC100383051 or LOC100381748 or LOC100383051 or GRMZM2G418232 or LOC100383051 or LOC103654750 or LOC100383051 or LOC103650275 or LOC100383051 or LOC100194235 or LOC100383051 or LOC103651156 or LOC100383051 or LOC100282385 or LOC100383051 or LOC103645851 or LOC100383051 or GRMZM2G362778 or LOC100383051 or LOC100304268 or LOC100383051 or LOC100193497 or LOC100383051 or LOC103646933 or LOC100383051 or LOC103647570 or LOC100383051 or LOC103647570 or LOC100383051 or LOC100384703 or LOC100383051 or LOC100383827 or LOC100383051 or LOC100274180 or LOC100383051 or LOC100274352 or LOC100383051 or LOC100216580 or LOC100383051 or GRMZM2G043542 or LOC100383051 or LOC103638427 or LOC100383051 or LOC103642794 or LOC100383051 or LOC103643160 or LOC100383051 or LOC100191319 or GRMZM2G180166 or GRMZM2G089565 or GRMZM2G180166 or LOC103638897 or GRMZM2G180166 or wtf1 or GRMZM2G180166 or LOC103633059 or GRMZM2G180166 or LOC100276565 or GRMZM2G180166 or LOC100278528 or GRMZM2G180166 or LOC100279021 or GRMZM2G180166 or LOC100304335 or GRMZM2G180166 or LOC100279310 or GRMZM2G180166 or LOC100273091 or GRMZM2G180166 or LOC103643378 or GRMZM2G180166 or LOC100280096 or GRMZM2G180166 or LOC100275356 or GRMZM2G180166 or LOC100383306 or GRMZM2G180166 or LOC100383306 or GRMZM2G180166 or GRMZM2G036186 or GRMZM2G180166 or LOC100282795 or GRMZM2G180166 or LOC100191221 or GRMZM2G180166 or LOC103637980 or GRMZM2G180166 or AC149810.2_FGP003 or GRMZM2G180166 or LOC100194097 or GRMZM2G180166 or LOC100383086 or GRMZM2G180166 or LOC103635830 or GRMZM2G180166 or GRMZM2G028733 or GRMZM2G180166 or LOC100384307 or GRMZM2G180166 or LOC100193936 or GRMZM2G180166 or GRMZM2G415790 or GRMZM2G180166 or LOC100285328 or GRMZM2G180166 or LOC103634170 or GRMZM2G180166 or LOC103633533 or GRMZM2G180166 or LOC103628953 or GRMZM2G180166 or LOC103629692 or GRMZM2G180166 or GRMZM2G138165 or GRMZM2G180166 or LOC100285671 or GRMZM2G180166 or LOC103626998 or GRMZM2G180166 or LOC100194291 or GRMZM2G180166 or LOC100381623 or GRMZM2G180166 or LOC103627580 or GRMZM2G180166 or LOC100382000 or GRMZM2G180166 or LOC103653200 or GRMZM2G180166 or AC202707.3_FGP002 or GRMZM2G180166 or LOC100272329 or GRMZM2G180166 or LOC103653937 or GRMZM2G180166 or LOC100381748 or GRMZM2G180166 or GRMZM2G418232 or GRMZM2G180166 or LOC103654750 or GRMZM2G180166 or LOC103650275 or GRMZM2G180166 or LOC100194235 or GRMZM2G180166 or LOC103651156 or GRMZM2G180166 or LOC100282385 or GRMZM2G180166 or LOC103645851 or GRMZM2G180166 or GRMZM2G362778 or GRMZM2G180166 or LOC100304268 or GRMZM2G180166 or LOC100193497 or GRMZM2G180166 or LOC103646933 or GRMZM2G180166 or LOC103647570 or GRMZM2G180166 or LOC103647570 or GRMZM2G180166 or LOC100384703 or GRMZM2G180166 or LOC100383827 or GRMZM2G180166 or LOC100274180 or GRMZM2G180166 or LOC100274352 or GRMZM2G180166 or LOC100216580 or GRMZM2G180166 or GRMZM2G043542 or GRMZM2G180166 or LOC103638427 or GRMZM2G180166 or LOC103642794 or GRMZM2G180166 or LOC103643160 or GRMZM2G180166 or LOC100191319 or GRMZM2G089565 or LOC103638897 or GRMZM2G089565 or wtf1 or GRMZM2G089565 or LOC103633059 or GRMZM2G089565 or LOC100276565 or GRMZM2G089565 or LOC100278528 or GRMZM2G089565 or LOC100279021 or GRMZM2G089565 or LOC100304335 or GRMZM2G089565 or LOC100279310 or GRMZM2G089565 or LOC100273091 or GRMZM2G089565 or LOC103643378 or GRMZM2G089565 or LOC100280096 or GRMZM2G089565 or LOC100275356 or GRMZM2G089565 or LOC100383306 or GRMZM2G089565 or LOC100383306 or GRMZM2G089565 or GRMZM2G036186 or GRMZM2G089565 or LOC100282795 or GRMZM2G089565 or LOC100191221 or GRMZM2G089565 or LOC103637980 or GRMZM2G089565 or AC149810.2_FGP003 or GRMZM2G089565 or LOC100194097 or GRMZM2G089565 or LOC100383086 or GRMZM2G089565 or LOC103635830 or GRMZM2G089565 or GRMZM2G028733 or GRMZM2G089565 or LOC100384307 or GRMZM2G089565 or LOC100193936 or GRMZM2G089565 or GRMZM2G415790 or GRMZM2G089565 or LOC100285328 or GRMZM2G089565 or LOC103634170 or GRMZM2G089565 or LOC103633533 or GRMZM2G089565 or LOC103628953 or GRMZM2G089565 or LOC103629692 or GRMZM2G089565 or GRMZM2G138165 or GRMZM2G089565 or LOC100285671 or GRMZM2G089565 or LOC103626998 or GRMZM2G089565 or LOC100194291 or GRMZM2G089565 or LOC100381623 or GRMZM2G089565 or LOC103627580 or GRMZM2G089565 or LOC100382000 or GRMZM2G089565 or LOC103653200 or GRMZM2G089565 or AC202707.3_FGP002 or GRMZM2G089565 or LOC100272329 or GRMZM2G089565 or LOC103653937 or GRMZM2G089565 or LOC100381748 or GRMZM2G089565 or GRMZM2G418232 or GRMZM2G089565 or LOC103654750 or GRMZM2G089565 or LOC103650275 or GRMZM2G089565 or LOC100194235 or GRMZM2G089565 or LOC103651156 or GRMZM2G089565 or LOC100282385 or GRMZM2G089565 or LOC103645851 or GRMZM2G089565 or GRMZM2G362778 or GRMZM2G089565 or LOC100304268 or GRMZM2G089565 or LOC100193497 or GRMZM2G089565 or LOC103646933 or GRMZM2G089565 or LOC103647570 or GRMZM2G089565 or LOC103647570 or GRMZM2G089565 or LOC100384703 or GRMZM2G089565 or LOC100383827 or GRMZM2G089565 or LOC100274180 or GRMZM2G089565 or LOC100274352 or GRMZM2G089565 or LOC100216580 or GRMZM2G089565 or GRMZM2G043542 or GRMZM2G089565 or LOC103638427 or GRMZM2G089565 or LOC103642794 or GRMZM2G089565 or LOC103643160 or GRMZM2G089565 or LOC100191319 or LOC103638897 or wtf1 or LOC103638897 or LOC103633059 or LOC103638897 or LOC100276565 or LOC103638897 or LOC100278528 or LOC103638897 or LOC100279021 or LOC103638897 or LOC100304335 or LOC103638897 or LOC100279310 or LOC103638897 or LOC100273091 or LOC103638897 or LOC103643378 or LOC103638897 or LOC100280096 or LOC103638897 or LOC100275356 or LOC103638897 or LOC100383306 or LOC103638897 or LOC100383306 or LOC103638897 or GRMZM2G036186 or LOC103638897 or LOC100282795 or LOC103638897 or LOC100191221 or LOC103638897 or LOC103637980 or LOC103638897 or AC149810.2_FGP003 or LOC103638897 or LOC100194097 or LOC103638897 or LOC100383086 or LOC103638897 or LOC103635830 or LOC103638897 or GRMZM2G028733 or LOC103638897 or LOC100384307 or LOC103638897 or LOC100193936 or LOC103638897 or GRMZM2G415790 or LOC103638897 or LOC100285328 or LOC103638897 or LOC103634170 or LOC103638897 or LOC103633533 or LOC103638897 or LOC103628953 or LOC103638897 or LOC103629692 or LOC103638897 or GRMZM2G138165 or LOC103638897 or LOC100285671 or LOC103638897 or LOC103626998 or LOC103638897 or LOC100194291 or LOC103638897 or LOC100381623 or LOC103638897 or LOC103627580 or LOC103638897 or LOC100382000 or LOC103638897 or LOC103653200 or LOC103638897 or AC202707.3_FGP002 or LOC103638897 or LOC100272329 or LOC103638897 or LOC103653937 or LOC103638897 or LOC100381748 or LOC103638897 or GRMZM2G418232 or LOC103638897 or LOC103654750 or LOC103638897 or LOC103650275 or LOC103638897 or LOC100194235 or LOC103638897 or LOC103651156 or LOC103638897 or LOC100282385 or LOC103638897 or LOC103645851 or LOC103638897 or GRMZM2G362778 or LOC103638897 or LOC100304268 or LOC103638897 or LOC100193497 or LOC103638897 or LOC103646933 or LOC103638897 or LOC103647570 or LOC103638897 or LOC103647570 or LOC103638897 or LOC100384703 or LOC103638897 or LOC100383827 or LOC103638897 or LOC100274180 or LOC103638897 or LOC100274352 or LOC103638897 or LOC100216580 or LOC103638897 or GRMZM2G043542 or LOC103638897 or LOC103638427 or LOC103638897 or LOC103642794 or LOC103638897 or LOC103643160 or LOC103638897 or LOC100191319 or wtf1 or LOC103633059 or wtf1 or LOC100276565 or wtf1 or LOC100278528 or wtf1 or LOC100279021 or wtf1 or LOC100304335 or wtf1 or LOC100279310 or wtf1 or LOC100273091 or wtf1 or LOC103643378 or wtf1 or LOC100280096 or wtf1 or LOC100275356 or wtf1 or LOC100383306 or wtf1 or LOC100383306 or wtf1 or GRMZM2G036186 or wtf1 or LOC100282795 or wtf1 or LOC100191221 or wtf1 or LOC103637980 or wtf1 or AC149810.2_FGP003 or wtf1 or LOC100194097 or wtf1 or LOC100383086 or wtf1 or LOC103635830 or wtf1 or GRMZM2G028733 or wtf1 or LOC100384307 or wtf1 or LOC100193936 or wtf1 or GRMZM2G415790 or wtf1 or LOC100285328 or wtf1 or LOC103634170 or wtf1 or LOC103633533 or wtf1 or LOC103628953 or wtf1 or LOC103629692 or wtf1 or GRMZM2G138165 or wtf1 or LOC100285671 or wtf1 or LOC103626998 or wtf1 or LOC100194291 or wtf1 or LOC100381623 or wtf1 or LOC103627580 or wtf1 or LOC100382000 or wtf1 or LOC103653200 or wtf1 or AC202707.3_FGP002 or wtf1 or LOC100272329 or wtf1 or LOC103653937 or wtf1 or LOC100381748 or wtf1 or GRMZM2G418232 or wtf1 or LOC103654750 or wtf1 or LOC103650275 or wtf1 or LOC100194235 or wtf1 or LOC103651156 or wtf1 or LOC100282385 or wtf1 or LOC103645851 or wtf1 or GRMZM2G362778 or wtf1 or LOC100304268 or wtf1 or LOC100193497 or wtf1 or LOC103646933 or wtf1 or LOC103647570 or wtf1 or LOC103647570 or wtf1 or LOC100384703 or wtf1 or LOC100383827 or wtf1 or LOC100274180 or wtf1 or LOC100274352 or wtf1 or LOC100216580 or wtf1 or GRMZM2G043542 or wtf1 or LOC103638427 or wtf1 or LOC103642794 or wtf1 or LOC103643160 or wtf1 or LOC100191319 or LOC103633059 or LOC100276565 or LOC103633059 or LOC100278528 or LOC103633059 or LOC100279021 or LOC103633059 or LOC100304335 or LOC103633059 or LOC100279310 or LOC103633059 or LOC100273091 or LOC103633059 or LOC103643378 or LOC103633059 or LOC100280096 or LOC103633059 or LOC100275356 or LOC103633059 or LOC100383306 or LOC103633059 or LOC100383306 or LOC103633059 or GRMZM2G036186 or LOC103633059 or LOC100282795 or LOC103633059 or LOC100191221 or LOC103633059 or LOC103637980 or LOC103633059 or AC149810.2_FGP003 or LOC103633059 or LOC100194097 or LOC103633059 or LOC100383086 or LOC103633059 or LOC103635830 or LOC103633059 or GRMZM2G028733 or LOC103633059 or LOC100384307 or LOC103633059 or LOC100193936 or LOC103633059 or GRMZM2G415790 or LOC103633059 or LOC100285328 or LOC103633059 or LOC103634170 or LOC103633059 or LOC103633533 or LOC103633059 or LOC103628953 or LOC103633059 or LOC103629692 or LOC103633059 or GRMZM2G138165 or LOC103633059 or LOC100285671 or LOC103633059 or LOC103626998 or LOC103633059 or LOC100194291 or LOC103633059 or LOC100381623 or LOC103633059 or LOC103627580 or LOC103633059 or LOC100382000 or LOC103633059 or LOC103653200 or LOC103633059 or AC202707.3_FGP002 or LOC103633059 or LOC100272329 or LOC103633059 or LOC103653937 or LOC103633059 or LOC100381748 or LOC103633059 or GRMZM2G418232 or LOC103633059 or LOC103654750 or LOC103633059 or LOC103650275 or LOC103633059 or LOC100194235 or LOC103633059 or LOC103651156 or LOC103633059 or LOC100282385 or LOC103633059 or LOC103645851 or LOC103633059 or GRMZM2G362778 or LOC103633059 or LOC100304268 or LOC103633059 or LOC100193497 or LOC103633059 or LOC103646933 or LOC103633059 or LOC103647570 or LOC103633059 or LOC103647570 or LOC103633059 or LOC100384703 or LOC103633059 or LOC100383827 or LOC103633059 or LOC100274180 or LOC103633059 or LOC100274352 or LOC103633059 or LOC100216580 or LOC103633059 or GRMZM2G043542 or LOC103633059 or LOC103638427 or LOC103633059 or LOC103642794 or LOC103633059 or LOC103643160 or LOC103633059 or LOC100191319 or LOC100276565 or LOC100278528 or LOC100276565 or LOC100279021 or LOC100276565 or LOC100304335 or LOC100276565 or LOC100279310 or LOC100276565 or LOC100273091 or LOC100276565 or LOC103643378 or LOC100276565 or LOC100280096 or LOC100276565 or LOC100275356 or LOC100276565 or LOC100383306 or LOC100276565 or LOC100383306 or LOC100276565 or GRMZM2G036186 or LOC100276565 or LOC100282795 or LOC100276565 or LOC100191221 or LOC100276565 or LOC103637980 or LOC100276565 or AC149810.2_FGP003 or LOC100276565 or LOC100194097 or LOC100276565 or LOC100383086 or LOC100276565 or LOC103635830 or LOC100276565 or GRMZM2G028733 or LOC100276565 or LOC100384307 or LOC100276565 or LOC100193936 or LOC100276565 or GRMZM2G415790 or LOC100276565 or LOC100285328 or LOC100276565 or LOC103634170 or LOC100276565 or LOC103633533 or LOC100276565 or LOC103628953 or LOC100276565 or LOC103629692 or LOC100276565 or GRMZM2G138165 or LOC100276565 or LOC100285671 or LOC100276565 or LOC103626998 or LOC100276565 or LOC100194291 or LOC100276565 or LOC100381623 or LOC100276565 or LOC103627580 or LOC100276565 or LOC100382000 or LOC100276565 or LOC103653200 or LOC100276565 or AC202707.3_FGP002 or LOC100276565 or LOC100272329 or LOC100276565 or LOC103653937 or LOC100276565 or LOC100381748 or LOC100276565 or GRMZM2G418232 or LOC100276565 or LOC103654750 or LOC100276565 or LOC103650275 or LOC100276565 or LOC100194235 or LOC100276565 or LOC103651156 or LOC100276565 or LOC100282385 or LOC100276565 or LOC103645851 or LOC100276565 or GRMZM2G362778 or LOC100276565 or LOC100304268 or LOC100276565 or LOC100193497 or LOC100276565 or LOC103646933 or LOC100276565 or LOC103647570 or LOC100276565 or LOC103647570 or LOC100276565 or LOC100384703 or LOC100276565 or LOC100383827 or LOC100276565 or LOC100274180 or LOC100276565 or LOC100274352 or LOC100276565 or LOC100216580 or LOC100276565 or GRMZM2G043542 or LOC100276565 or LOC103638427 or LOC100276565 or LOC103642794 or LOC100276565 or LOC103643160 or LOC100276565 or LOC100191319 or LOC100278528 or LOC100279021 or LOC100278528 or LOC100304335 or LOC100278528 or LOC100279310 or LOC100278528 or LOC100273091 or LOC100278528 or LOC103643378 or LOC100278528 or LOC100280096 or LOC100278528 or LOC100275356 or LOC100278528 or LOC100383306 or LOC100278528 or LOC100383306 or LOC100278528 or GRMZM2G036186 or LOC100278528 or LOC100282795 or LOC100278528 or LOC100191221 or LOC100278528 or LOC103637980 or LOC100278528 or AC149810.2_FGP003 or LOC100278528 or LOC100194097 or LOC100278528 or LOC100383086 or LOC100278528 or LOC103635830 or LOC100278528 or GRMZM2G028733 or LOC100278528 or LOC100384307 or LOC100278528 or LOC100193936 or LOC100278528 or GRMZM2G415790 or LOC100278528 or LOC100285328 or LOC100278528 or LOC103634170 or LOC100278528 or LOC103633533 or LOC100278528 or LOC103628953 or LOC100278528 or LOC103629692 or LOC100278528 or GRMZM2G138165 or LOC100278528 or LOC100285671 or LOC100278528 or LOC103626998 or LOC100278528 or LOC100194291 or LOC100278528 or LOC100381623 or LOC100278528 or LOC103627580 or LOC100278528 or LOC100382000 or LOC100278528 or LOC103653200 or LOC100278528 or AC202707.3_FGP002 or LOC100278528 or LOC100272329 or LOC100278528 or LOC103653937 or LOC100278528 or LOC100381748 or LOC100278528 or GRMZM2G418232 or LOC100278528 or LOC103654750 or LOC100278528 or LOC103650275 or LOC100278528 or LOC100194235 or LOC100278528 or LOC103651156 or LOC100278528 or LOC100282385 or LOC100278528 or LOC103645851 or LOC100278528 or GRMZM2G362778 or LOC100278528 or LOC100304268 or LOC100278528 or LOC100193497 or LOC100278528 or LOC103646933 or LOC100278528 or LOC103647570 or LOC100278528 or LOC103647570 or LOC100278528 or LOC100384703 or LOC100278528 or LOC100383827 or LOC100278528 or LOC100274180 or LOC100278528 or LOC100274352 or LOC100278528 or LOC100216580 or LOC100278528 or GRMZM2G043542 or LOC100278528 or LOC103638427 or LOC100278528 or LOC103642794 or LOC100278528 or LOC103643160 or LOC100278528 or LOC100191319 or LOC100279021 or LOC100304335 or LOC100279021 or LOC100279310 or LOC100279021 or LOC100273091 or LOC100279021 or LOC103643378 or LOC100279021 or LOC100280096 or LOC100279021 or LOC100275356 or LOC100279021 or LOC100383306 or LOC100279021 or LOC100383306 or LOC100279021 or GRMZM2G036186 or LOC100279021 or LOC100282795 or LOC100279021 or LOC100191221 or LOC100279021 or LOC103637980 or LOC100279021 or AC149810.2_FGP003 or LOC100279021 or LOC100194097 or LOC100279021 or LOC100383086 or LOC100279021 or LOC103635830 or LOC100279021 or GRMZM2G028733 or LOC100279021 or LOC100384307 or LOC100279021 or LOC100193936 or LOC100279021 or GRMZM2G415790 or LOC100279021 or LOC100285328 or LOC100279021 or LOC103634170 or LOC100279021 or LOC103633533 or LOC100279021 or LOC103628953 or LOC100279021 or LOC103629692 or LOC100279021 or GRMZM2G138165 or LOC100279021 or LOC100285671 or LOC100279021 or LOC103626998 or LOC100279021 or LOC100194291 or LOC100279021 or LOC100381623 or LOC100279021 or LOC103627580 or LOC100279021 or LOC100382000 or LOC100279021 or LOC103653200 or LOC100279021 or AC202707.3_FGP002 or LOC100279021 or LOC100272329 or LOC100279021 or LOC103653937 or LOC100279021 or LOC100381748 or LOC100279021 or GRMZM2G418232 or LOC100279021 or LOC103654750 or LOC100279021 or LOC103650275 or LOC100279021 or LOC100194235 or LOC100279021 or LOC103651156 or LOC100279021 or LOC100282385 or LOC100279021 or LOC103645851 or LOC100279021 or GRMZM2G362778 or LOC100279021 or LOC100304268 or LOC100279021 or LOC100193497 or LOC100279021 or LOC103646933 or LOC100279021 or LOC103647570 or LOC100279021 or LOC103647570 or LOC100279021 or LOC100384703 or LOC100279021 or LOC100383827 or LOC100279021 or LOC100274180 or LOC100279021 or LOC100274352 or LOC100279021 or LOC100216580 or LOC100279021 or GRMZM2G043542 or LOC100279021 or LOC103638427 or LOC100279021 or LOC103642794 or LOC100279021 or LOC103643160 or LOC100279021 or LOC100191319 or LOC100304335 or LOC100279310 or LOC100304335 or LOC100273091 or LOC100304335 or LOC103643378 or LOC100304335 or LOC100280096 or LOC100304335 or LOC100275356 or LOC100304335 or LOC100383306 or LOC100304335 or LOC100383306 or LOC100304335 or GRMZM2G036186 or LOC100304335 or LOC100282795 or LOC100304335 or LOC100191221 or LOC100304335 or LOC103637980 or LOC100304335 or AC149810.2_FGP003 or LOC100304335 or LOC100194097 or LOC100304335 or LOC100383086 or LOC100304335 or LOC103635830 or LOC100304335 or GRMZM2G028733 or LOC100304335 or LOC100384307 or LOC100304335 or LOC100193936 or LOC100304335 or GRMZM2G415790 or LOC100304335 or LOC100285328 or LOC100304335 or LOC103634170 or LOC100304335 or LOC103633533 or LOC100304335 or LOC103628953 or LOC100304335 or LOC103629692 or LOC100304335 or GRMZM2G138165 or LOC100304335 or LOC100285671 or LOC100304335 or LOC103626998 or LOC100304335 or LOC100194291 or LOC100304335 or LOC100381623 or LOC100304335 or LOC103627580 or LOC100304335 or LOC100382000 or LOC100304335 or LOC103653200 or LOC100304335 or AC202707.3_FGP002 or LOC100304335 or LOC100272329 or LOC100304335 or LOC103653937 or LOC100304335 or LOC100381748 or LOC100304335 or GRMZM2G418232 or LOC100304335 or LOC103654750 or LOC100304335 or LOC103650275 or LOC100304335 or LOC100194235 or LOC100304335 or LOC103651156 or LOC100304335 or LOC100282385 or LOC100304335 or LOC103645851 or LOC100304335 or GRMZM2G362778 or LOC100304335 or LOC100304268 or LOC100304335 or LOC100193497 or LOC100304335 or LOC103646933 or LOC100304335 or LOC103647570 or LOC100304335 or LOC103647570 or LOC100304335 or LOC100384703 or LOC100304335 or LOC100383827 or LOC100304335 or LOC100274180 or LOC100304335 or LOC100274352 or LOC100304335 or LOC100216580 or LOC100304335 or GRMZM2G043542 or LOC100304335 or LOC103638427 or LOC100304335 or LOC103642794 or LOC100304335 or LOC103643160 or LOC100304335 or LOC100191319 or LOC100279310 or LOC100273091 or LOC100279310 or LOC103643378 or LOC100279310 or LOC100280096 or LOC100279310 or LOC100275356 or LOC100279310 or LOC100383306 or LOC100279310 or LOC100383306 or LOC100279310 or GRMZM2G036186 or LOC100279310 or LOC100282795 or LOC100279310 or LOC100191221 or LOC100279310 or LOC103637980 or LOC100279310 or AC149810.2_FGP003 or LOC100279310 or LOC100194097 or LOC100279310 or LOC100383086 or LOC100279310 or LOC103635830 or LOC100279310 or GRMZM2G028733 or LOC100279310 or LOC100384307 or LOC100279310 or LOC100193936 or LOC100279310 or GRMZM2G415790 or LOC100279310 or LOC100285328 or LOC100279310 or LOC103634170 or LOC100279310 or LOC103633533 or LOC100279310 or LOC103628953 or LOC100279310 or LOC103629692 or LOC100279310 or GRMZM2G138165 or LOC100279310 or LOC100285671 or LOC100279310 or LOC103626998 or LOC100279310 or LOC100194291 or LOC100279310 or LOC100381623 or LOC100279310 or LOC103627580 or LOC100279310 or LOC100382000 or LOC100279310 or LOC103653200 or LOC100279310 or AC202707.3_FGP002 or LOC100279310 or LOC100272329 or LOC100279310 or LOC103653937 or LOC100279310 or LOC100381748 or LOC100279310 or GRMZM2G418232 or LOC100279310 or LOC103654750 or LOC100279310 or LOC103650275 or LOC100279310 or LOC100194235 or LOC100279310 or LOC103651156 or LOC100279310 or LOC100282385 or LOC100279310 or LOC103645851 or LOC100279310 or GRMZM2G362778 or LOC100279310 or LOC100304268 or LOC100279310 or LOC100193497 or LOC100279310 or LOC103646933 or LOC100279310 or LOC103647570 or LOC100279310 or LOC103647570 or LOC100279310 or LOC100384703 or LOC100279310 or LOC100383827 or LOC100279310 or LOC100274180 or LOC100279310 or LOC100274352 or LOC100279310 or LOC100216580 or LOC100279310 or GRMZM2G043542 or LOC100279310 or LOC103638427 or LOC100279310 or LOC103642794 or LOC100279310 or LOC103643160 or LOC100279310 or LOC100191319 or LOC100273091 or LOC103643378 or LOC100273091 or LOC100280096 or LOC100273091 or LOC100275356 or LOC100273091 or LOC100383306 or LOC100273091 or LOC100383306 or LOC100273091 or GRMZM2G036186 or LOC100273091 or LOC100282795 or LOC100273091 or LOC100191221 or LOC100273091 or LOC103637980 or LOC100273091 or AC149810.2_FGP003 or LOC100273091 or LOC100194097 or LOC100273091 or LOC100383086 or LOC100273091 or LOC103635830 or LOC100273091 or GRMZM2G028733 or LOC100273091 or LOC100384307 or LOC100273091 or LOC100193936 or LOC100273091 or GRMZM2G415790 or LOC100273091 or LOC100285328 or LOC100273091 or LOC103634170 or LOC100273091 or LOC103633533 or LOC100273091 or LOC103628953 or LOC100273091 or LOC103629692 or LOC100273091 or GRMZM2G138165 or LOC100273091 or LOC100285671 or LOC100273091 or LOC103626998 or LOC100273091 or LOC100194291 or LOC100273091 or LOC100381623 or LOC100273091 or LOC103627580 or LOC100273091 or LOC100382000 or LOC100273091 or LOC103653200 or LOC100273091 or AC202707.3_FGP002 or LOC100273091 or LOC100272329 or LOC100273091 or LOC103653937 or LOC100273091 or LOC100381748 or LOC100273091 or GRMZM2G418232 or LOC100273091 or LOC103654750 or LOC100273091 or LOC103650275 or LOC100273091 or LOC100194235 or LOC100273091 or LOC103651156 or LOC100273091 or LOC100282385 or LOC100273091 or LOC103645851 or LOC100273091 or GRMZM2G362778 or LOC100273091 or LOC100304268 or LOC100273091 or LOC100193497 or LOC100273091 or LOC103646933 or LOC100273091 or LOC103647570 or LOC100273091 or LOC103647570 or LOC100273091 or LOC100384703 or LOC100273091 or LOC100383827 or LOC100273091 or LOC100274180 or LOC100273091 or LOC100274352 or LOC100273091 or LOC100216580 or LOC100273091 or GRMZM2G043542 or LOC100273091 or LOC103638427 or LOC100273091 or LOC103642794 or LOC100273091 or LOC103643160 or LOC100273091 or LOC100191319 or LOC103643378 or LOC100280096 or LOC103643378 or LOC100275356 or LOC103643378 or LOC100383306 or LOC103643378 or LOC100383306 or LOC103643378 or GRMZM2G036186 or LOC103643378 or LOC100282795 or LOC103643378 or LOC100191221 or LOC103643378 or LOC103637980 or LOC103643378 or AC149810.2_FGP003 or LOC103643378 or LOC100194097 or LOC103643378 or LOC100383086 or LOC103643378 or LOC103635830 or LOC103643378 or GRMZM2G028733 or LOC103643378 or LOC100384307 or LOC103643378 or LOC100193936 or LOC103643378 or GRMZM2G415790 or LOC103643378 or LOC100285328 or LOC103643378 or LOC103634170 or LOC103643378 or LOC103633533 or LOC103643378 or LOC103628953 or LOC103643378 or LOC103629692 or LOC103643378 or GRMZM2G138165 or LOC103643378 or LOC100285671 or LOC103643378 or LOC103626998 or LOC103643378 or LOC100194291 or LOC103643378 or LOC100381623 or LOC103643378 or LOC103627580 or LOC103643378 or LOC100382000 or LOC103643378 or LOC103653200 or LOC103643378 or AC202707.3_FGP002 or LOC103643378 or LOC100272329 or LOC103643378 or LOC103653937 or LOC103643378 or LOC100381748 or LOC103643378 or GRMZM2G418232 or LOC103643378 or LOC103654750 or LOC103643378 or LOC103650275 or LOC103643378 or LOC100194235 or LOC103643378 or LOC103651156 or LOC103643378 or LOC100282385 or LOC103643378 or LOC103645851 or LOC103643378 or GRMZM2G362778 or LOC103643378 or LOC100304268 or LOC103643378 or LOC100193497 or LOC103643378 or LOC103646933 or LOC103643378 or LOC103647570 or LOC103643378 or LOC103647570 or LOC103643378 or LOC100384703 or LOC103643378 or LOC100383827 or LOC103643378 or LOC100274180 or LOC103643378 or LOC100274352 or LOC103643378 or LOC100216580 or LOC103643378 or GRMZM2G043542 or LOC103643378 or LOC103638427 or LOC103643378 or LOC103642794 or LOC103643378 or LOC103643160 or LOC103643378 or LOC100191319 or LOC100280096 or LOC100275356 or LOC100280096 or LOC100383306 or LOC100280096 or LOC100383306 or LOC100280096 or GRMZM2G036186 or LOC100280096 or LOC100282795 or LOC100280096 or LOC100191221 or LOC100280096 or LOC103637980 or LOC100280096 or AC149810.2_FGP003 or LOC100280096 or LOC100194097 or LOC100280096 or LOC100383086 or LOC100280096 or LOC103635830 or LOC100280096 or GRMZM2G028733 or LOC100280096 or LOC100384307 or LOC100280096 or LOC100193936 or LOC100280096 or GRMZM2G415790 or LOC100280096 or LOC100285328 or LOC100280096 or LOC103634170 or LOC100280096 or LOC103633533 or LOC100280096 or LOC103628953 or LOC100280096 or LOC103629692 or LOC100280096 or GRMZM2G138165 or LOC100280096 or LOC100285671 or LOC100280096 or LOC103626998 or LOC100280096 or LOC100194291 or LOC100280096 or LOC100381623 or LOC100280096 or LOC103627580 or LOC100280096 or LOC100382000 or LOC100280096 or LOC103653200 or LOC100280096 or AC202707.3_FGP002 or LOC100280096 or LOC100272329 or LOC100280096 or LOC103653937 or LOC100280096 or LOC100381748 or LOC100280096 or GRMZM2G418232 or LOC100280096 or LOC103654750 or LOC100280096 or LOC103650275 or LOC100280096 or LOC100194235 or LOC100280096 or LOC103651156 or LOC100280096 or LOC100282385 or LOC100280096 or LOC103645851 or LOC100280096 or GRMZM2G362778 or LOC100280096 or LOC100304268 or LOC100280096 or LOC100193497 or LOC100280096 or LOC103646933 or LOC100280096 or LOC103647570 or LOC100280096 or LOC103647570 or LOC100280096 or LOC100384703 or LOC100280096 or LOC100383827 or LOC100280096 or LOC100274180 or LOC100280096 or LOC100274352 or LOC100280096 or LOC100216580 or LOC100280096 or GRMZM2G043542 or LOC100280096 or LOC103638427 or LOC100280096 or LOC103642794 or LOC100280096 or LOC103643160 or LOC100280096 or LOC100191319 or LOC100275356 or LOC100383306 or LOC100275356 or LOC100383306 or LOC100275356 or GRMZM2G036186 or LOC100275356 or LOC100282795 or LOC100275356 or LOC100191221 or LOC100275356 or LOC103637980 or LOC100275356 or AC149810.2_FGP003 or LOC100275356 or LOC100194097 or LOC100275356 or LOC100383086 or LOC100275356 or LOC103635830 or LOC100275356 or GRMZM2G028733 or LOC100275356 or LOC100384307 or LOC100275356 or LOC100193936 or LOC100275356 or GRMZM2G415790 or LOC100275356 or LOC100285328 or LOC100275356 or LOC103634170 or LOC100275356 or LOC103633533 or LOC100275356 or LOC103628953 or LOC100275356 or LOC103629692 or LOC100275356 or GRMZM2G138165 or LOC100275356 or LOC100285671 or LOC100275356 or LOC103626998 or LOC100275356 or LOC100194291 or LOC100275356 or LOC100381623 or LOC100275356 or LOC103627580 or LOC100275356 or LOC100382000 or LOC100275356 or LOC103653200 or LOC100275356 or AC202707.3_FGP002 or LOC100275356 or LOC100272329 or LOC100275356 or LOC103653937 or LOC100275356 or LOC100381748 or LOC100275356 or GRMZM2G418232 or LOC100275356 or LOC103654750 or LOC100275356 or LOC103650275 or LOC100275356 or LOC100194235 or LOC100275356 or LOC103651156 or LOC100275356 or LOC100282385 or LOC100275356 or LOC103645851 or LOC100275356 or GRMZM2G362778 or LOC100275356 or LOC100304268 or LOC100275356 or LOC100193497 or LOC100275356 or LOC103646933 or LOC100275356 or LOC103647570 or LOC100275356 or LOC103647570 or LOC100275356 or LOC100384703 or LOC100275356 or LOC100383827 or LOC100275356 or LOC100274180 or LOC100275356 or LOC100274352 or LOC100275356 or LOC100216580 or LOC100275356 or GRMZM2G043542 or LOC100275356 or LOC103638427 or LOC100275356 or LOC103642794 or LOC100275356 or LOC103643160 or LOC100275356 or LOC100191319 or LOC100383306 or LOC100383306 or LOC100383306 or GRMZM2G036186 or LOC100383306 or LOC100282795 or LOC100383306 or LOC100191221 or LOC100383306 or LOC103637980 or LOC100383306 or AC149810.2_FGP003 or LOC100383306 or LOC100194097 or LOC100383306 or LOC100383086.
- H2O + Ubiquitin C-Terminal Thiolester ⇌ Ubiquitin + Thiol in the  Mesophyll cytosol. Ubiquitin-C-terminal-thiolester hydrolase, encoded by LOC100285328 or LOC100216580 or LOC100285328 or LOC103651156 or LOC100285328 or LOC100193497 or LOC100285328 or LOC103646933 or LOC100285328 or LOC100384307 or LOC100285328 or LOC103650275 or LOC100285328 or LOC103637980 or LOC100285328 or LOC100194291 or LOC100285328 or LOC100304268 or LOC100285328 or LOC100274352 or LOC100285328 or GRMZM2G036186 or LOC100285328 or LOC103638427 or LOC100285328 or LOC100284313 or LOC100285328 or LOC103638897 or LOC100216580 or LOC103651156 or LOC100216580 or LOC100193497 or LOC100216580 or LOC103646933 or LOC100216580 or LOC100384307 or LOC100216580 or LOC103650275 or LOC100216580 or LOC103637980 or LOC100216580 or LOC100194291 or LOC100216580 or LOC100304268 or LOC100216580 or LOC100274352 or LOC100216580 or GRMZM2G036186 or LOC100216580 or LOC103638427 or LOC100216580 or LOC100284313 or LOC100216580 or LOC103638897 or LOC103651156 or LOC100193497 or LOC103651156 or LOC103646933 or LOC103651156 or LOC100384307 or LOC103651156 or LOC103650275 or LOC103651156 or LOC103637980 or LOC103651156 or LOC100194291 or LOC103651156 or LOC100304268 or LOC103651156 or LOC100274352 or LOC103651156 or GRMZM2G036186 or LOC103651156 or LOC103638427 or LOC103651156 or LOC100284313 or LOC103651156 or LOC103638897 or LOC100193497 or LOC103646933 or LOC100193497 or LOC100384307 or LOC100193497 or LOC103650275 or LOC100193497 or LOC103637980 or LOC100193497 or LOC100194291 or LOC100193497 or LOC100304268 or LOC100193497 or LOC100274352 or LOC100193497 or GRMZM2G036186 or LOC100193497 or LOC103638427 or LOC100193497 or LOC100284313 or LOC100193497 or LOC103638897 or LOC103646933 or LOC100384307 or LOC103646933 or LOC103650275 or LOC103646933 or LOC103637980 or LOC103646933 or LOC100194291 or LOC103646933 or LOC100304268 or LOC103646933 or LOC100274352 or LOC103646933 or GRMZM2G036186 or LOC103646933 or LOC103638427 or LOC103646933 or LOC100284313 or LOC103646933 or LOC103638897 or LOC100384307 or LOC103650275 or LOC100384307 or LOC103637980 or LOC100384307 or LOC100194291 or LOC100384307 or LOC100304268 or LOC100384307 or LOC100274352 or LOC100384307 or GRMZM2G036186 or LOC100384307 or LOC103638427 or LOC100384307 or LOC100284313 or LOC100384307 or LOC103638897 or LOC103650275 or LOC103637980 or LOC103650275 or LOC100194291 or LOC103650275 or LOC100304268 or LOC103650275 or LOC100274352 or LOC103650275 or GRMZM2G036186 or LOC103650275 or LOC103638427 or LOC103650275 or LOC100284313 or LOC103650275 or LOC103638897 or LOC103637980 or LOC100194291 or LOC103637980 or LOC100304268 or LOC103637980 or LOC100274352 or LOC103637980 or GRMZM2G036186 or LOC103637980 or LOC103638427 or LOC103637980 or LOC100284313 or LOC103637980 or LOC103638897 or LOC100194291 or LOC100304268 or LOC100194291 or LOC100274352 or LOC100194291 or GRMZM2G036186 or LOC100194291 or LOC103638427 or LOC100194291 or LOC100284313 or LOC100194291 or LOC103638897 or LOC100304268 or LOC100274352 or LOC100304268 or GRMZM2G036186 or LOC100304268 or LOC103638427 or LOC100304268 or LOC100284313 or LOC100304268 or LOC103638897 or LOC100274352 or GRMZM2G036186 or LOC100274352 or LOC103638427 or LOC100274352 or LOC100284313 or LOC100274352 or LOC103638897 or GRMZM2G036186 or LOC103638427 or GRMZM2G036186 or LOC100284313 or GRMZM2G036186 or LOC103638897 or LOC103638427 or LOC100284313 or LOC103638427 or LOC103638897 or LOC100284313 or LOC103638897.